Pentose phosphate pathway in Salmonella bongori NCTC 12419
Subsystem of AGORA2 Salmonella bongori NCTC 12419, a genome-scale metabolic model of Salmonella bongori NCTC 12419, version 2.01. It holds 28 reactions and 26 genes.

- 5-Dehydro-D-gluconate + H+ + NADPH <-> D-gluconate + NADP+ in the cytosol. 5-dehydro-D-gluconate reductase (EC 1.1.1.69), encoded by idnO [SBG_RS20455].
- ATP + D-gluconate -> 6-Phospho-D-gluconate + ADP + H+ in the cytosol. gluconokinase (EC 2.7.1.12), encoded by gntK [SBG_RS16285] or idnK [SBG_RS20465].
- 6-Phospho-D-gluconate -> 2-Dehydro-3-deoxy-D-gluconate 6-phosphate + H2O in the cytosol. 6-phosphogluconate dehydratase (EC 4.2.1.12), encoded by edd [SBG_RS08875].
- 2-Dehydro-3-deoxy-D-gluconate 6-phosphate -> Glyceraldehyde 3-phosphate + Pyruvate in the cytosol. 2-dehydro-3-deoxy-phosphogluconate aldolase (EC 4.1.2.14), no gene assigned.
- 2-deoxy-D-ribose 5-phosphate(2-) <-> Acetaldehyde + Glyceraldehyde 3-phosphate in the cytosol. 2-Deoxy-D-ribose-5-phosphate acetaldehyde-lyase (EC 4.1.2.4), encoded by deoC [SBG_RS20860].
- Glyceraldehyde 3-phosphate + Sedoheptulose 7-phosphate <-> D-Erythrose 4-phosphate + D-Fructose 6-phosphate in the cytosol. Transaldolase (EC 2.2.1.2), encoded by fsa [SBG_RS18820] or tal [SBG_RS00040] or tal [SBG_RS11580].
- Sedoheptulose 1,7-bisphosphate <-> Dihydroxyacetone phosphate + D-Erythrose 4-phosphate in the cytosol. Sedoheptulose 1,7-bisphosphate D-glyceraldehyde-3-phosphate-lyase (EC 4.1.2.13), encoded by fbaA [SBG_RS13775] or fbaB [SBG_RS10045].
- D-Erythrose 4-phosphate + D-xylulose 5-phosphate(2-) <-> D-Fructose 6-phosphate + Glyceraldehyde 3-phosphate in the cytosol. Transketolase (EC 2.2.1.1), encoded by (tkt [SBG_RS09645] or tkt [SBG_RS13850] or tkt [SBG_RS11585]) or SBG_RS10920 or SBG_RS10925.
- alpha-D-Ribose 5-phosphate + D-xylulose 5-phosphate(2-) <-> Glyceraldehyde 3-phosphate + Sedoheptulose 7-phosphate in the cytosol. Transketolase (EC 2.2.1.1), encoded by (tkt [SBG_RS11585] or tkt [SBG_RS13850] or tkt [SBG_RS09645]) or SBG_RS10920 or SBG_RS10925.
- ATP + Sedoheptulose 7-phosphate -> ADP + H+ + Sedoheptulose 1,7-bisphosphate in the cytosol. ATPSedoheptulose 7-phosphate 1-phosphotransferase (EC 2.7.1.11), encoded by pfkA [SBG_RS18650].
- 6-Phospho-D-gluconate + NADP+ -> CO2 + NADPH + D-ribulose 5-phosphate(2-) in the cytosol. Phosphogluconate Dehydrogenase (EC 1.1.1.351, 1.1.1.44), encoded by gndA [SBG_RS09825].
- D-ribulose 5-phosphate(2-) <-> D-xylulose 5-phosphate(2-) in the cytosol. Ribulose 5-Phosphate 3-Epimerase (EC 5.1.3.1), encoded by rpe [SBG_RS16045] or alsE [SBG_RS09650].
- alpha-D-Ribose 5-phosphate <-> D-ribulose 5-phosphate(2-) in the cytosol. Ribose-5-Phosphate Isomerase (EC 5.3.1.6), encoded by rpiA [SBG_RS13695].
- 6-Phospho-D-gluconate + NAD+ -> CO2 + NADH + D-ribulose 5-phosphate(2-) in the cytosol. phosphogluconate dehydrogenase, NAD-dependent, encoded by gndA [SBG_RS09825].
- ATP + 2-deoxy-D-ribose -> 2-deoxy-D-ribose 5-phosphate(2-) + ADP + H+ in the cytosol. Deoxyribokinase (EC 2.7.1.15), encoded by SBG_RS06340 or rbsK [SBG_RS17865] or rbsK [SBG_RS07815].
- 2-Deoxy-D-ribose 1-phosphate <-> 2-deoxy-D-ribose 5-phosphate(2-) in the cytosol. 2-Deoxy-D-Ribose 1-Phosphate 1, 5-Phosphomutase Ec:5.4.2.7, encoded by deoB [SBG_RS20870].
- beta-D-glucose 6-phosphate + NADP+ <-> 6-phospho-D-glucono-1,5-lactone + H+ + NADPH in the cytosol. beta-D-Glucose-6-phosphateNADP+ 1-oxoreductase (EC 1.1.1.49), encoded by zwf [SBG_RS08880].
- 6-phospho-D-glucono-1,5-lactone + H2O -> 6-Phospho-D-gluconate + H+ in the cytosol. 6-Phosphogluconolactonase (EC 3.1.1.31), encoded by pgl [SBG_RS03495].
- D-Glucose 6-phosphate + NADP+ -> 6-phospho-D-glucono-1,5-lactone + H+ + NADPH in the cytosol. glucose 6-phosphate dehydrogenase, encoded by zwf [SBG_RS08880].
- D-glucose [periplasm] + H2O [periplasm] + Ubiquinone-8 [cytosol] -> D-gluconate [periplasm] + H+ [periplasm] + Ubiquinol-8 [cytosol]. Glucose dehydrogenase (ubiquinone-8 as acceptor), periplasmatic, no gene assigned.
- 5-Dehydro-D-gluconate + H+ + NADH <-> L-Idonate + NAD+ in the cytosol. L-idonate 5-dehydrogenase (EC 1.1.1.264), encoded by idnD [SBG_RS20460].
- 5-Dehydro-D-gluconate + H+ + NADPH -> L-Idonate + NADP+ in the cytosol. L-indonate 5-dehydrogenase (NADP) (EC 1.1.1.264), encoded by idnD [SBG_RS20460].
- alpha-D-Ribose 1-phosphate <-> alpha-D-Ribose 5-phosphate in the cytosol. Phosphopentomutase (EC 5.4.2.-, 5.4.2.2, 5.4.2.7), encoded by deoB [SBG_RS20870].
- ATP + alpha-D-Ribose 5-phosphate <-> AMP + H+ + 5-Phospho-alpha-D-ribose 1-diphosphate in the cytosol. Phosphoribosylpyrophosphate Synthetase (EC 2.7.6.1), encoded by prs [SBG_RS08415].
- ATP + D-ribose -> ADP + H+ + alpha-D-Ribose 5-phosphate in the cytosol. Ribokinase (EC 2.7.1.15), encoded by rbsK [SBG_RS07815] or SBG_RS06340 or rbsK [SBG_RS17865].
- ATP + D-ribulose -> ADP + H+ + D-ribulose 5-phosphate(2-) in the cytosol. D-Ribulokinase (EC 2.7.1.47), encoded by araB [SBG_RS00450].
- ATP + L-Ribulose -> ADP + H+ + L-Ribulose 5-phosphate in the cytosol. L-ribulokinase (L-ribulose) (EC 2.7.1.16), encoded by araB [SBG_RS00450].
- ATP + D-xylulose -> ADP + H+ + D-xylulose 5-phosphate(2-) in the cytosol. Xylulokinase (EC 2.7.1.17), encoded by xylB [SBG_RS16890].